Pathway: Metabolic pathways - Montipora foliosa (part 1 of 8)
KEGG pathway mfoo01100
Organism: Montipora foliosa (Eukaryotes > Animals > other Eumetazoa > Cnidarians)
Genes are placed on KEGG's reference pathway by orthology. The organism may not use every step.
Only part of this genome's gene assignments is listed here.
Class: Pathway map

Fatty acid biosynthesis, elongation (module M00083, complete in this genome)
1. Acetyl-[acyl-carrier protein] + Malonyl-[acyl-carrier protein] <=> Acetoacetyl-[acp]. Acetyl-[acyl-carrier protein] + Malonyl-[acyl-carrier protein] <=> Acetoacetyl-[acp] + CO2 + Acyl-carrier protein (R04355, EC 2.3.1.179, 2.3.1.85). Catalysed by fatty acid synthase, animal type: 137969865; 3-oxoacyl-[acyl-carrier-protein] synthase II: 137967627.
2. Acetoacetyl-[acp] <=> (3R)-3-Hydroxybutanoyl-[acyl-carrier protein]. (3R)-3-Hydroxybutanoyl-[acyl-carrier protein] + NADP+ <=> Acetoacetyl-[acp] + NADPH + H+ (R04533, EC 2.3.1.85, 1.1.1.-). Catalysed by fatty acid synthase, animal type: 137969865; carbonyl reductase 4 / 3-oxoacyl-[acyl-carrier protein] reductase beta subunit: 137975094.
3. (3R)-3-Hydroxybutanoyl-[acyl-carrier protein] <=> But-2-enoyl-[acyl-carrier protein]. (3R)-3-Hydroxybutanoyl-[acyl-carrier protein] <=> But-2-enoyl-[acyl-carrier protein] + H2O (R04428, EC 2.3.1.85, 4.2.1.-). Catalysed by fatty acid synthase, animal type: 137969865; 3-hydroxyacyl-thioester dehydratase, animal type: 137979072.
4. But-2-enoyl-[acyl-carrier protein] <=> Butyryl-[acp]. Butyryl-[acp] + NADP+ <=> But-2-enoyl-[acyl-carrier protein] + NADPH + H+ (R04430, EC 2.3.1.85, 1.3.1.-). Catalysed by fatty acid synthase, animal type: 137969865; mitochondrial enoyl-[acyl-carrier protein] reductase / trans-2-enoyl-CoA reductase: 137975845.
5. Butyryl-[acp] + Malonyl-[acyl-carrier protein] <=> 3-Oxohexanoyl-[acp]. Butyryl-[acp] + Malonyl-[acyl-carrier protein] <=> 3-Oxohexanoyl-[acp] + CO2 + Acyl-carrier protein (R04952, EC 2.3.1.179, 2.3.1.85). Catalysed by fatty acid synthase, animal type: 137969865; 3-oxoacyl-[acyl-carrier-protein] synthase II: 137967627.
6. 3-Oxohexanoyl-[acp] <=> (3R)-3-Hydroxyhexanoyl-[acyl-carrier protein]. (3R)-3-Hydroxyhexanoyl-[acyl-carrier protein] + NADP+ <=> 3-Oxohexanoyl-[acp] + NADPH + H+ (R04953, EC 2.3.1.85, 1.1.1.-). Catalysed by fatty acid synthase, animal type: 137969865; carbonyl reductase 4 / 3-oxoacyl-[acyl-carrier protein] reductase beta subunit: 137975094.
7. (3R)-3-Hydroxyhexanoyl-[acyl-carrier protein] <=> trans-Hex-2-enoyl-[acp]. (3R)-3-Hydroxyhexanoyl-[acyl-carrier protein] <=> trans-Hex-2-enoyl-[acp] + H2O (R04954, EC 2.3.1.85, 4.2.1.-). Catalysed by fatty acid synthase, animal type: 137969865; 3-hydroxyacyl-thioester dehydratase, animal type: 137979072.
8. trans-Hex-2-enoyl-[acp] <=> Hexanoyl-[acp]. Hexanoyl-[acp] + NADP+ <=> trans-Hex-2-enoyl-[acp] + NADPH + H+ (R04956, EC 2.3.1.85, 1.3.1.-). Catalysed by fatty acid synthase, animal type: 137969865; mitochondrial enoyl-[acyl-carrier protein] reductase / trans-2-enoyl-CoA reductase: 137975845.
9. Hexanoyl-[acp] + Malonyl-[acyl-carrier protein] <=> 3-Oxooctanoyl-[acp]. Hexanoyl-[acp] + Malonyl-[acyl-carrier protein] <=> 3-Oxooctanoyl-[acp] + CO2 + Acyl-carrier protein (R04957, EC 2.3.1.179, 2.3.1.85). Catalysed by fatty acid synthase, animal type: 137969865; 3-oxoacyl-[acyl-carrier-protein] synthase II: 137967627.
10. 3-Oxooctanoyl-[acp] <=> (3R)-3-Hydroxyoctanoyl-[acyl-carrier protein]. (3R)-3-Hydroxyoctanoyl-[acyl-carrier protein] + NADP+ <=> 3-Oxooctanoyl-[acp] + NADPH + H+ (R04536, EC 2.3.1.85, 1.1.1.-). Catalysed by fatty acid synthase, animal type: 137969865; carbonyl reductase 4 / 3-oxoacyl-[acyl-carrier protein] reductase beta subunit: 137975094.
11. (3R)-3-Hydroxyoctanoyl-[acyl-carrier protein] <=> trans-Oct-2-enoyl-[acp]. (3R)-3-Hydroxyoctanoyl-[acyl-carrier protein] <=> trans-Oct-2-enoyl-[acp] + H2O (R04537, EC 2.3.1.85, 4.2.1.-). Catalysed by fatty acid synthase, animal type: 137969865; 3-hydroxyacyl-thioester dehydratase, animal type: 137979072.
12. trans-Oct-2-enoyl-[acp] <=> Octanoyl-[acp]. Octanoyl-[acp] + NADP+ <=> trans-Oct-2-enoyl-[acp] + NADPH + H+ (R04959, EC 2.3.1.85, 1.3.1.-). Catalysed by fatty acid synthase, animal type: 137969865; mitochondrial enoyl-[acyl-carrier protein] reductase / trans-2-enoyl-CoA reductase: 137975845.
13. Octanoyl-[acp] + Malonyl-[acyl-carrier protein] <=> 3-Oxodecanoyl-[acp]. Octanoyl-[acp] + Malonyl-[acyl-carrier protein] <=> 3-Oxodecanoyl-[acp] + CO2 + Acyl-carrier protein (R04960, EC 2.3.1.179, 2.3.1.85). Catalysed by fatty acid synthase, animal type: 137969865; 3-oxoacyl-[acyl-carrier-protein] synthase II: 137967627.
14. 3-Oxodecanoyl-[acp] <=> (3R)-3-Hydroxydecanoyl-[acyl-carrier protein]. (3R)-3-Hydroxydecanoyl-[acyl-carrier protein] + NADP+ <=> 3-Oxodecanoyl-[acp] + NADPH (R04534, EC 2.3.1.85, 1.1.1.-). Catalysed by fatty acid synthase, animal type: 137969865; carbonyl reductase 4 / 3-oxoacyl-[acyl-carrier protein] reductase beta subunit: 137975094.
15. (3R)-3-Hydroxydecanoyl-[acyl-carrier protein] <=> trans-Dec-2-enoyl-[acp]. (3R)-3-Hydroxydecanoyl-[acyl-carrier protein] <=> trans-Dec-2-enoyl-[acp] + H2O (R04535, EC 2.3.1.85, 4.2.1.-). Catalysed by fatty acid synthase, animal type: 137969865; 3-hydroxyacyl-thioester dehydratase, animal type: 137979072.
16. trans-Dec-2-enoyl-[acp] <=> Decanoyl-[acp]. Decanoyl-[acp] + NADP+ <=> trans-Dec-2-enoyl-[acp] + NADPH + H+ (R04962, EC 2.3.1.85, 1.3.1.-). Catalysed by fatty acid synthase, animal type: 137969865; mitochondrial enoyl-[acyl-carrier protein] reductase / trans-2-enoyl-CoA reductase: 137975845.
17. Decanoyl-[acp] + Malonyl-[acyl-carrier protein] <=> 3-Oxododecanoyl-[acp]. Decanoyl-[acp] + Malonyl-[acyl-carrier protein] <=> 3-Oxododecanoyl-[acp] + CO2 + Acyl-carrier protein (R04963, EC 2.3.1.179, 2.3.1.85). Catalysed by fatty acid synthase, animal type: 137969865; 3-oxoacyl-[acyl-carrier-protein] synthase II: 137967627.
18. 3-Oxododecanoyl-[acp] <=> (3R)-3-Hydroxydodecanoyl-[acyl-carrier protein]. (3R)-3-Hydroxydodecanoyl-[acyl-carrier protein] + NADP+ <=> 3-Oxododecanoyl-[acp] + NADPH + H+ (R04964, EC 2.3.1.85, 1.1.1.-). Catalysed by fatty acid synthase, animal type: 137969865; carbonyl reductase 4 / 3-oxoacyl-[acyl-carrier protein] reductase beta subunit: 137975094.
19. (3R)-3-Hydroxydodecanoyl-[acyl-carrier protein] <=> trans-Dodec-2-enoyl-[acp]. (3R)-3-Hydroxydodecanoyl-[acyl-carrier protein] <=> trans-Dodec-2-enoyl-[acp] + H2O (R04965, EC 2.3.1.85, 4.2.1.-). Catalysed by fatty acid synthase, animal type: 137969865; 3-hydroxyacyl-thioester dehydratase, animal type: 137979072.
20. trans-Dodec-2-enoyl-[acp] <=> Dodecanoyl-[acyl-carrier protein]. Dodecanoyl-[acyl-carrier protein] + NADP+ <=> trans-Dodec-2-enoyl-[acp] + NADPH + H+ (R04725, EC 2.3.1.85, 1.3.1.-). Catalysed by fatty acid synthase, animal type: 137969865; mitochondrial enoyl-[acyl-carrier protein] reductase / trans-2-enoyl-CoA reductase: 137975845.
21. Dodecanoyl-[acyl-carrier protein] + Malonyl-[acyl-carrier protein] <=> 3-Oxotetradecanoyl-[acp]. Dodecanoyl-[acyl-carrier protein] + Malonyl-[acyl-carrier protein] <=> 3-Oxotetradecanoyl-[acp] + CO2 + Acyl-carrier protein (R04726, EC 2.3.1.179, 2.3.1.85). Catalysed by fatty acid synthase, animal type: 137969865; 3-oxoacyl-[acyl-carrier-protein] synthase II: 137967627.
22. 3-Oxotetradecanoyl-[acp] <=> (3R)-3-Hydroxytetradecanoyl-[acyl-carrier protein]. (3R)-3-Hydroxytetradecanoyl-[acyl-carrier protein] + NADP+ <=> 3-Oxotetradecanoyl-[acp] + NADPH + H+ (R04566, EC 2.3.1.85, 1.1.1.-). Catalysed by fatty acid synthase, animal type: 137969865; carbonyl reductase 4 / 3-oxoacyl-[acyl-carrier protein] reductase beta subunit: 137975094.
23. (3R)-3-Hydroxytetradecanoyl-[acyl-carrier protein] <=> trans-Tetradec-2-enoyl-[acp]. (3R)-3-Hydroxytetradecanoyl-[acyl-carrier protein] <=> trans-Tetradec-2-enoyl-[acp] + H2O (R04568, EC 2.3.1.85, 4.2.1.-). Catalysed by fatty acid synthase, animal type: 137969865; 3-hydroxyacyl-thioester dehydratase, animal type: 137979072.
24. trans-Tetradec-2-enoyl-[acp] <=> Tetradecanoyl-[acp]. Tetradecanoyl-[acp] + NADP+ <=> trans-Tetradec-2-enoyl-[acp] + NADPH + H+ (R04967, EC 2.3.1.85, 1.3.1.-). Catalysed by fatty acid synthase, animal type: 137969865; mitochondrial enoyl-[acyl-carrier protein] reductase / trans-2-enoyl-CoA reductase: 137975845.
25. Tetradecanoyl-[acp] + Malonyl-[acyl-carrier protein] <=> 3-Oxohexadecanoyl-[acp]. Tetradecanoyl-[acp] + Malonyl-[acyl-carrier protein] <=> 3-Oxohexadecanoyl-[acp] + CO2 + Acyl-carrier protein (R04968, EC 2.3.1.179, 2.3.1.85). Catalysed by fatty acid synthase, animal type: 137969865; 3-oxoacyl-[acyl-carrier-protein] synthase II: 137967627.
26. 3-Oxohexadecanoyl-[acp] <=> (3R)-3-Hydroxypalmitoyl-[acyl-carrier protein]. (3R)-3-Hydroxypalmitoyl-[acyl-carrier protein] + NADP+ <=> 3-Oxohexadecanoyl-[acp] + NADPH + H+ (R04543, EC 2.3.1.85, 1.1.1.-). Catalysed by fatty acid synthase, animal type: 137969865; carbonyl reductase 4 / 3-oxoacyl-[acyl-carrier protein] reductase beta subunit: 137975094.
27. (3R)-3-Hydroxypalmitoyl-[acyl-carrier protein] <=> trans-Hexadec-2-enoyl-[acp]. (3R)-3-Hydroxypalmitoyl-[acyl-carrier protein] <=> trans-Hexadec-2-enoyl-[acp] + H2O (R04544, EC 2.3.1.85, 4.2.1.-). Catalysed by fatty acid synthase, animal type: 137969865; 3-hydroxyacyl-thioester dehydratase, animal type: 137979072.
28. trans-Hexadec-2-enoyl-[acp] <=> Hexadecanoyl-[acp]. Hexadecanoyl-[acp] + NADP+ <=> trans-Hexadec-2-enoyl-[acp] + NADPH + H+ (R04970, EC 2.3.1.85, 1.3.1.-). Catalysed by fatty acid synthase, animal type: 137969865; mitochondrial enoyl-[acyl-carrier protein] reductase / trans-2-enoyl-CoA reductase: 137975845.

beta-Oxidation (module M00087, complete in this genome)
1. Palmitoyl-CoA <=> trans-Hexadec-2-enoyl-CoA. Palmitoyl-CoA + FAD <=> trans-Hexadec-2-enoyl-CoA + FADH2 (R01279, EC 1.3.3.6, 1.3.8.7, 1.3.8.9). Catalysed by acyl-CoA oxidase: 137976452, 137992685; acyl-CoA dehydrogenase: 137993207; very long chain acyl-CoA dehydrogenase: 137982692.
2. trans-Hexadec-2-enoyl-CoA <=> (S)-3-Hydroxyhexadecanoyl-CoA. (S)-3-Hydroxyhexadecanoyl-CoA <=> trans-Hexadec-2-enoyl-CoA + H2O (R04738, EC 4.2.1.17). Catalysed by enoyl-CoA hydratase: 137970083; enoyl-CoA hydratase / long-chain 3-hydroxyacyl-CoA dehydrogenase: 137975053, 137984681.
3. (S)-3-Hydroxyhexadecanoyl-CoA <=> 3-Oxopalmitoyl-CoA. (S)-3-Hydroxyhexadecanoyl-CoA + NAD+ <=> 3-Oxopalmitoyl-CoA + NADH + H+ (R04737, EC 1.1.1.211, 1.1.1.35). Catalysed by 3-hydroxyacyl-CoA dehydrogenase: 138004049; enoyl-CoA hydratase / long-chain 3-hydroxyacyl-CoA dehydrogenase: 137975053, 137984681.
4. 3-Oxopalmitoyl-CoA <=> Tetradecanoyl-CoA + Acetyl-CoA. Tetradecanoyl-CoA + Acetyl-CoA <=> CoA + 3-Oxopalmitoyl-CoA (R03991, EC 2.3.1.16). Catalysed by acetyl-CoA acyltransferase 2: 138006941; acetyl-CoA acyltransferase: 137977752.
5. Tetradecanoyl-CoA <=> trans-Tetradec-2-enoyl-CoA. Tetradecanoyl-CoA + FAD <=> trans-Tetradec-2-enoyl-CoA + FADH2 (R03990, EC 1.3.3.6, 1.3.8.7, 1.3.8.9). Catalysed by acyl-CoA oxidase: 137976452, 137992685; acyl-CoA dehydrogenase: 137993207; very long chain acyl-CoA dehydrogenase: 137982692.
6. trans-Tetradec-2-enoyl-CoA <=> (S)-3-Hydroxytetradecanoyl-CoA. (S)-3-Hydroxytetradecanoyl-CoA <=> trans-Tetradec-2-enoyl-CoA + H2O (R04740, EC 4.2.1.17). Catalysed by enoyl-CoA hydratase: 137970083; enoyl-CoA hydratase / long-chain 3-hydroxyacyl-CoA dehydrogenase: 137975053, 137984681.
7. (S)-3-Hydroxytetradecanoyl-CoA <=> 3-Oxotetradecanoyl-CoA. (S)-3-Hydroxytetradecanoyl-CoA + NAD+ <=> 3-Oxotetradecanoyl-CoA + NADH (R04739, EC 1.1.1.211, 1.1.1.35). Catalysed by 3-hydroxyacyl-CoA dehydrogenase: 138004049; enoyl-CoA hydratase / long-chain 3-hydroxyacyl-CoA dehydrogenase: 137975053, 137984681.
8. 3-Oxotetradecanoyl-CoA <=> Lauroyl-CoA + Acetyl-CoA. Lauroyl-CoA + Acetyl-CoA <=> CoA + 3-Oxotetradecanoyl-CoA (R03858, EC 2.3.1.16). Catalysed by acetyl-CoA acyltransferase 2: 138006941; acetyl-CoA acyltransferase: 137977752.
9. Lauroyl-CoA <=> 2-trans-Dodecenoyl-CoA. Lauroyl-CoA + FAD <=> 2-trans-Dodecenoyl-CoA + FADH2 (R03857, EC 1.3.3.6, 1.3.8.7). Catalysed by acyl-CoA oxidase: 137976452, 137992685; acyl-CoA dehydrogenase: 137993207.
10. 2-trans-Dodecenoyl-CoA <=> (S)-3-Hydroxydodecanoyl-CoA. (S)-3-Hydroxydodecanoyl-CoA <=> 2-trans-Dodecenoyl-CoA + H2O (R04170, EC 4.2.1.17). Catalysed by enoyl-CoA hydratase: 137970083; enoyl-CoA hydratase / long-chain 3-hydroxyacyl-CoA dehydrogenase: 137975053, 137984681.
11. (S)-3-Hydroxydodecanoyl-CoA <=> 3-Oxododecanoyl-CoA. (S)-3-Hydroxydodecanoyl-CoA + NAD+ <=> 3-Oxododecanoyl-CoA + NADH + H+ (R04741, EC 1.1.1.211, 1.1.1.35). Catalysed by 3-hydroxyacyl-CoA dehydrogenase: 138004049; enoyl-CoA hydratase / long-chain 3-hydroxyacyl-CoA dehydrogenase: 137975053, 137984681.
12. 3-Oxododecanoyl-CoA <=> Decanoyl-CoA + Acetyl-CoA. Decanoyl-CoA + Acetyl-CoA <=> CoA + 3-Oxododecanoyl-CoA (R04742, EC 2.3.1.16). Catalysed by acetyl-CoA acyltransferase 2: 138006941; acetyl-CoA acyltransferase: 137977752.
13. Decanoyl-CoA <=> trans-Dec-2-enoyl-CoA. Decanoyl-CoA + FAD <=> trans-Dec-2-enoyl-CoA + FADH2 (R04754, EC 1.3.3.6, 1.3.8.7). Catalysed by acyl-CoA oxidase: 137976452, 137992685; acyl-CoA dehydrogenase: 137993207.
14. trans-Dec-2-enoyl-CoA <=> (S)-Hydroxydecanoyl-CoA. (S)-Hydroxydecanoyl-CoA <=> trans-Dec-2-enoyl-CoA + H2O (R04744, EC 4.2.1.17). Catalysed by enoyl-CoA hydratase: 137970083; enoyl-CoA hydratase / long-chain 3-hydroxyacyl-CoA dehydrogenase: 137975053, 137984681.
15. (S)-Hydroxydecanoyl-CoA <=> 3-Oxodecanoyl-CoA. (S)-Hydroxydecanoyl-CoA + NAD+ <=> 3-Oxodecanoyl-CoA + NADH + H+ (R04743, EC 1.1.1.211, 1.1.1.35). Catalysed by 3-hydroxyacyl-CoA dehydrogenase: 138004049; enoyl-CoA hydratase / long-chain 3-hydroxyacyl-CoA dehydrogenase: 137975053, 137984681.
16. 3-Oxodecanoyl-CoA <=> Octanoyl-CoA + Acetyl-CoA. Octanoyl-CoA + Acetyl-CoA <=> CoA + 3-Oxodecanoyl-CoA (R03778, EC 2.3.1.16). Catalysed by acetyl-CoA acyltransferase 2: 138006941; acetyl-CoA acyltransferase: 137977752.
17. Octanoyl-CoA <=> trans-Oct-2-enoyl-CoA. Octanoyl-CoA + FAD <=> trans-Oct-2-enoyl-CoA + FADH2 (R03777, EC 1.3.3.6, 1.3.8.7). Catalysed by acyl-CoA oxidase: 137976452, 137992685; acyl-CoA dehydrogenase: 137993207.
18. trans-Oct-2-enoyl-CoA <=> (S)-3-Hydroxyoctanoyl-CoA. (S)-3-Hydroxyoctanoyl-CoA <=> trans-Oct-2-enoyl-CoA + H2O (R04746, EC 4.2.1.17). Catalysed by enoyl-CoA hydratase: 137970083; enoyl-CoA hydratase / long-chain 3-hydroxyacyl-CoA dehydrogenase: 137975053, 137984681.
19. (S)-3-Hydroxyoctanoyl-CoA <=> 3-Oxooctanoyl-CoA. (S)-3-Hydroxyoctanoyl-CoA + NAD+ <=> 3-Oxooctanoyl-CoA + NADH + H+ (R04745, EC 1.1.1.211, 1.1.1.35). Catalysed by 3-hydroxyacyl-CoA dehydrogenase: 138004049; enoyl-CoA hydratase / long-chain 3-hydroxyacyl-CoA dehydrogenase: 137975053, 137984681.
20. 3-Oxooctanoyl-CoA <=> Hexanoyl-CoA + Acetyl-CoA. Hexanoyl-CoA + Acetyl-CoA <=> CoA + 3-Oxooctanoyl-CoA (R04747, EC 2.3.1.16). Catalysed by acetyl-CoA acyltransferase 2: 138006941; acetyl-CoA acyltransferase: 137977752.
21. Hexanoyl-CoA <=> trans-Hex-2-enoyl-CoA. Hexanoyl-CoA + FAD <=> trans-Hex-2-enoyl-CoA + FADH2 (R04751, EC 1.3.3.6, 1.3.8.1, 1.3.8.5, 1.3.8.7). Catalysed by acyl-CoA oxidase: 137976452, 137992685; butyryl-CoA dehydrogenase: 137976408; acyl-CoA dehydrogenase: 137993207; short-chain 2-methylacyl-CoA dehydrogenase: 138006725.
22. trans-Hex-2-enoyl-CoA <=> (S)-Hydroxyhexanoyl-CoA. (S)-Hydroxyhexanoyl-CoA <=> trans-Hex-2-enoyl-CoA + H2O (R04749, EC 4.2.1.17). Catalysed by enoyl-CoA hydratase: 137970083; enoyl-CoA hydratase / long-chain 3-hydroxyacyl-CoA dehydrogenase: 137975053, 137984681.
23. (S)-Hydroxyhexanoyl-CoA <=> 3-Oxohexanoyl-CoA. (S)-Hydroxyhexanoyl-CoA + NAD+ <=> 3-Oxohexanoyl-CoA + NADH + H+ (R04748, EC 1.1.1.211, 1.1.1.35). Catalysed by 3-hydroxyacyl-CoA dehydrogenase: 138004049; enoyl-CoA hydratase / long-chain 3-hydroxyacyl-CoA dehydrogenase: 137975053, 137984681.
24. 3-Oxohexanoyl-CoA <=> Butanoyl-CoA + Acetyl-CoA. Acetyl-CoA + Butanoyl-CoA <=> CoA + 3-Oxohexanoyl-CoA (R01177, EC 2.3.1.16). Catalysed by acetyl-CoA acyltransferase 2: 138006941; acetyl-CoA acyltransferase: 137977752.
25. Butanoyl-CoA <=> Crotonoyl-CoA. Butanoyl-CoA + FAD <=> FADH2 + Crotonoyl-CoA (R01175, EC 1.3.3.6, 1.3.8.1, 1.3.8.7). Catalysed by acyl-CoA oxidase: 137976452, 137992685; butyryl-CoA dehydrogenase: 137976408; acyl-CoA dehydrogenase: 137993207; short-chain 2-methylacyl-CoA dehydrogenase: 138006725.
26. Crotonoyl-CoA <=> (S)-3-Hydroxybutanoyl-CoA. (S)-3-Hydroxybutanoyl-CoA <=> Crotonoyl-CoA + H2O (R03026, EC 4.2.1.17). Catalysed by enoyl-CoA hydratase: 137970083; enoyl-CoA hydratase / long-chain 3-hydroxyacyl-CoA dehydrogenase: 137975053, 137984681.
27. (S)-3-Hydroxybutanoyl-CoA <=> Acetoacetyl-CoA. (S)-3-Hydroxybutanoyl-CoA + NAD+ <=> Acetoacetyl-CoA + NADH + H+ (R01975, EC 1.1.1.35). Catalysed by 3-hydroxyacyl-CoA dehydrogenase: 138004049.
28. Acetoacetyl-CoA <=> Acetyl-CoA. 2 Acetyl-CoA <=> CoA + Acetoacetyl-CoA (R00238, EC 2.3.1.16). Catalysed by acetyl-CoA acyltransferase 2: 138006941; acetyl-CoA acyltransferase: 137977752.

Fatty acid elongation in mitochondria (module M00085, complete in this genome)
1. Acyl-CoA + Acetyl-CoA => 3-Oxoacyl-CoA. Acyl-CoA + Acetyl-CoA <=> CoA + 3-Oxoacyl-CoA (R00391, EC 2.3.1.16). Catalysed by acetyl-CoA acyltransferase 2: 138006941; acetyl-CoA acyltransferase: 137977752.
2. 3-Oxoacyl-CoA => (3S)-3-Hydroxyacyl-CoA. (3S)-3-Hydroxyacyl-CoA + NAD+ <=> 3-Oxoacyl-CoA + NADH + H+ (R01778, EC 1.1.1.211, 1.1.1.35). Catalysed by 3-hydroxyacyl-CoA dehydrogenase: 138004049; enoyl-CoA hydratase / long-chain 3-hydroxyacyl-CoA dehydrogenase: 137975053, 137984681.
3. (3S)-3-Hydroxyacyl-CoA => trans-2,3-Dehydroacyl-CoA. (3S)-3-Hydroxyacyl-CoA <=> trans-2,3-Dehydroacyl-CoA + H2O (R02685, EC 4.2.1.17). Catalysed by enoyl-CoA hydratase: 137970083; enoyl-CoA hydratase / long-chain 3-hydroxyacyl-CoA dehydrogenase: 137975053, 137984681.
4. trans-2,3-Dehydroacyl-CoA => Acyl-CoA. Acyl-CoA + NADP+ <=> trans-2,3-Dehydroacyl-CoA + NADPH + H+ (R07162, EC 1.3.1.38). Catalysed by mitochondrial enoyl-[acyl-carrier protein] reductase / trans-2-enoyl-CoA reductase: 137975845.
5. From the substrate of step 1: Butanoyl-CoA + Acetyl-CoA <=> 3-Oxohexanoyl-CoA. Reaction R01177 (138006941, 137977752), as in step 24 of module M00087.
6. 3-Oxohexanoyl-CoA <=> (S)-Hydroxyhexanoyl-CoA. Reaction R04748 (138004049, 137975053, 137984681), as in step 23 of module M00087.
7. (S)-Hydroxyhexanoyl-CoA <=> trans-Hex-2-enoyl-CoA. Reaction R04749 (137970083, 137975053, 137984681), as in step 22 of module M00087.
8. trans-Hex-2-enoyl-CoA <=> Hexanoyl-CoA. trans-Hex-2-enoyl-CoA + NADPH + H+ <=> Hexanoyl-CoA + NADP+ (R06985, EC 1.3.1.38). Catalysed by mitochondrial enoyl-[acyl-carrier protein] reductase / trans-2-enoyl-CoA reductase: 137975845.
9. Hexanoyl-CoA + Acetyl-CoA <=> 3-Oxooctanoyl-CoA. Reaction R04747 (138006941, 137977752), as in step 20 of module M00087.
10. 3-Oxooctanoyl-CoA <=> (S)-3-Hydroxyoctanoyl-CoA. Reaction R04745 (138004049, 137975053, 137984681), as in step 19 of module M00087.
11. (S)-3-Hydroxyoctanoyl-CoA <=> trans-Oct-2-enoyl-CoA. Reaction R04746 (137970083, 137975053, 137984681), as in step 18 of module M00087.
12. trans-Oct-2-enoyl-CoA <=> Octanoyl-CoA. Octanoyl-CoA + NADP+ <=> trans-Oct-2-enoyl-CoA + NADPH + H+ (R03776, EC 1.3.1.38). Catalysed by mitochondrial enoyl-[acyl-carrier protein] reductase / trans-2-enoyl-CoA reductase: 137975845.
13. Octanoyl-CoA + Acetyl-CoA <=> 3-Oxodecanoyl-CoA. Reaction R03778 (138006941, 137977752), as in step 16 of module M00087.
14. 3-Oxodecanoyl-CoA <=> (S)-Hydroxydecanoyl-CoA. Reaction R04743 (138004049, 137975053, 137984681), as in step 15 of module M00087.
15. (S)-Hydroxydecanoyl-CoA <=> trans-Dec-2-enoyl-CoA. Reaction R04744 (137970083, 137975053, 137984681), as in step 14 of module M00087.
16. trans-Dec-2-enoyl-CoA <=> Decanoyl-CoA. Decanoyl-CoA + NADP+ <=> trans-Dec-2-enoyl-CoA + NADPH + H+ (R04753, EC 1.3.1.38). Catalysed by mitochondrial enoyl-[acyl-carrier protein] reductase / trans-2-enoyl-CoA reductase: 137975845.
17. Decanoyl-CoA + Acetyl-CoA <=> 3-Oxododecanoyl-CoA. Reaction R04742 (138006941, 137977752), as in step 12 of module M00087.
18. 3-Oxododecanoyl-CoA <=> (S)-3-Hydroxydodecanoyl-CoA. Reaction R04741 (138004049, 137975053, 137984681), as in step 11 of module M00087.
19. (S)-3-Hydroxydodecanoyl-CoA <=> 2-trans-Dodecenoyl-CoA. Reaction R04170 (137970083, 137975053, 137984681), as in step 10 of module M00087.
20. 2-trans-Dodecenoyl-CoA <=> Lauroyl-CoA. Lauroyl-CoA + NADP+ <=> 2-trans-Dodecenoyl-CoA + NADPH + H+ (R03856, EC 1.3.1.38). Catalysed by mitochondrial enoyl-[acyl-carrier protein] reductase / trans-2-enoyl-CoA reductase: 137975845.
21. Lauroyl-CoA + Acetyl-CoA <=> 3-Oxotetradecanoyl-CoA. Reaction R03858 (138006941, 137977752), as in step 8 of module M00087.
22. 3-Oxotetradecanoyl-CoA <=> (S)-3-Hydroxytetradecanoyl-CoA. Reaction R04739 (138004049, 137975053, 137984681), as in step 7 of module M00087.
23. (S)-3-Hydroxytetradecanoyl-CoA <=> trans-Tetradec-2-enoyl-CoA. Reaction R04740 (137970083, 137975053, 137984681), as in step 6 of module M00087.
24. trans-Tetradec-2-enoyl-CoA <=> Tetradecanoyl-CoA. Tetradecanoyl-CoA + NADP+ <=> trans-Tetradec-2-enoyl-CoA + NADPH + H+ (R03989, EC 1.3.1.38). Catalysed by mitochondrial enoyl-[acyl-carrier protein] reductase / trans-2-enoyl-CoA reductase: 137975845.
25. Tetradecanoyl-CoA + Acetyl-CoA <=> 3-Oxopalmitoyl-CoA. Reaction R03991 (138006941, 137977752), as in step 4 of module M00087.
26. 3-Oxopalmitoyl-CoA <=> (S)-3-Hydroxyhexadecanoyl-CoA. Reaction R04737 (138004049, 137975053, 137984681), as in step 3 of module M00087.
27. (S)-3-Hydroxyhexadecanoyl-CoA <=> trans-Hexadec-2-enoyl-CoA. Reaction R04738 (137970083, 137975053, 137984681), as in step 2 of module M00087.
28. trans-Hexadec-2-enoyl-CoA <=> Palmitoyl-CoA. Palmitoyl-CoA + NADP+ <=> trans-Hexadec-2-enoyl-CoA + NADPH + H+ (R01278, EC 1.3.1.38). Catalysed by mitochondrial enoyl-[acyl-carrier protein] reductase / trans-2-enoyl-CoA reductase: 137975845.

N-glycan precursor biosynthesis (module M00055, complete in this genome)
1. Dolichyl phosphate <=> N-Acetyl-D-glucosaminyldiphosphodolichol. UDP-N-acetyl-alpha-D-glucosamine + Dolichyl phosphate <=> UMP + N-Acetyl-D-glucosaminyldiphosphodolichol (R05969, EC 2.7.8.15). Catalysed by UDP-N-acetylglucosamine--dolichyl-phosphate N-acetylglucosaminephosphotransferase: 137983938.
2. N-Acetyl-D-glucosaminyldiphosphodolichol <=> N,N'-Chitobiosyldiphosphodolichol. UDP-N-acetyl-D-glucosamine + N-Acetyl-D-glucosaminyldiphosphodolichol <=> UDP + N,N'-Chitobiosyldiphosphodolichol (R05970, EC 2.4.1.141). Catalysed by beta-1,4-N-acetylglucosaminyltransferase: 138008301; beta-1,4-N-acetylglucosaminyltransferase: 137973833.
3. N,N'-Chitobiosyldiphosphodolichol <=> (GlcNAc)2 (Man)1 (PP-Dol)1. GDP-D-mannose + N,N'-Chitobiosyldiphosphodolichol <=> GDP + G00003 (R05972, EC 2.4.1.142). Catalysed by beta-1,4-mannosyltransferase: 137970740.
4. (GlcNAc)2 (Man)1 (PP-Dol)1 <=> (GlcNAc)2 (Man)2 (PP-Dol)1. GDP-D-mannose + G00003 <=> GDP + G00004 (R05973, EC 2.4.1.132). Catalysed by alpha-1,3/alpha-1,6-mannosyltransferase: 137972993.
5. (GlcNAc)2 (Man)2 (PP-Dol)1 <=> (GlcNAc)2 (Man)3 (PP-Dol)1. GDP-D-mannose + G00004 <=> GDP + G00005 (R06238, EC 2.4.1.257). Catalysed by alpha-1,3/alpha-1,6-mannosyltransferase: 137972993.
6. (GlcNAc)2 (Man)3 (PP-Dol)1 <=> (GlcNAc)2 (Man)4 (PP-Dol)1. G00005 + GDP-D-mannose <=> G10526 + GDP (R06127, EC 2.4.1.131). Catalysed by alpha-1,2-mannosyltransferase: 137999209.
7. (GlcNAc)2 (Man)4 (PP-Dol)1 <=> (GlcNAc)2 (Man)5 (PP-Dol)1. G10526 + GDP-D-mannose <=> G00006 + GDP (R06128, EC 2.4.1.131). Catalysed by alpha-1,2-mannosyltransferase: 137999209.
8. (GlcNAc)2 (Man)5 (PP-Dol)1 <=> (GlcNAc)2 (Man)6 (PP-Dol)1. Dolichyl phosphate D-mannose + G00006 <=> Dolichyl phosphate + G10595 (R06258, EC 2.4.1.258). Catalysed by alpha-1,3-mannosyltransferase: 137997896.
9. (GlcNAc)2 (Man)6 (PP-Dol)1 <=> (GlcNAc)2 (Man)7 (PP-Dol)1. Dolichyl phosphate D-mannose + G10595 <=> Dolichyl phosphate + G10596 (R06259, EC 2.4.1.259). Catalysed by alpha-1,2-mannosyltransferase: 137983274.
10. (GlcNAc)2 (Man)7 (PP-Dol)1 <=> (GlcNAc)2 (Man)8 (PP-Dol)1. Dolichyl phosphate D-mannose + G10596 <=> Dolichyl phosphate + G10597 (R06260, EC 2.4.1.260). Catalysed by alpha-1,6-mannosyltransferase: 138011422.
11. (GlcNAc)2 (Man)8 (PP-Dol)1 <=> (GlcNAc)2 (Man)9 (PP-Dol)1. Dolichyl phosphate D-mannose + G10597 <=> Dolichyl phosphate + G00007 (R06261, EC 2.4.1.261). Catalysed by alpha-1,2-mannosyltransferase: 137983274.
12. From the substrate of step 1: Dolichyl phosphate <=> Dolichyl beta-D-glucosyl phosphate. UDP-glucose + Dolichyl phosphate <=> UDP + Dolichyl beta-D-glucosyl phosphate (R01005, EC 2.4.1.117). Catalysed by dolichyl-phosphate beta-glucosyltransferase: 137999693.
13. Dolichyl beta-D-glucosyl phosphate + (GlcNAc)2 (Man)9 (PP-Dol)1 <=> (Glc)1 (GlcNAc)2 (Man)9 (PP-Dol)1. Dolichyl D-glucosyl phosphate + G00007 <=> Dolichyl phosphate + G10598 (R06262, EC 2.4.1.267). Catalysed by alpha-1,3-glucosyltransferase: 137973496.
14. (Glc)1 (GlcNAc)2 (Man)9 (PP-Dol)1 <=> (Glc)2 (GlcNAc)2 (Man)9 (PP-Dol)1. Dolichyl D-glucosyl phosphate + G10598 <=> Dolichyl phosphate + G10599 (R06263, EC 2.4.1.265). Catalysed by alpha-1,3-glucosyltransferase: 138000745.
15. (Glc)2 (GlcNAc)2 (Man)9 (PP-Dol)1 <=> (Glc)3 (GlcNAc)2 (Man)9 (PP-Dol)1. Dolichyl D-glucosyl phosphate + G10599 <=> Dolichyl phosphate + G00008 (R06264, EC 2.4.1.256). Catalysed by alpha-1,2-glucosyltransferase: 138011493.

Citrate cycle (TCA cycle, Krebs cycle) (module M00009, complete in this genome)
1. Acetyl-CoA + Oxaloacetate <=> Citrate. Citrate + CoA <=> Acetyl-CoA + H2O + Oxaloacetate (R00351, EC 2.3.3.1). Catalysed by citrate synthase: 137967591.
2. Citrate <=> Isocitrate. Citrate <=> cis-Aconitate + H2O (R01325, EC 4.2.1.3). Catalysed by aconitate hydratase: 138007941. Then: Isocitrate <=> cis-Aconitate + H2O (R01900, EC 4.2.1.3). Catalysed by aconitate hydratase: 138007941. Alternatively: Citrate <=> Isocitrate (R01324, EC 4.2.1.3). Catalysed by aconitate hydratase: 138007941.
3. Isocitrate <=> 2-Oxoglutarate. Isocitrate + NADP+ <=> Oxalosuccinate + NADPH + H+ (R01899, EC 1.1.1.42). Catalysed by isocitrate dehydrogenase: 137992691, 138007165. Then: Oxalosuccinate <=> 2-Oxoglutarate + CO2 (R00268, EC 1.1.1.42). Catalysed by isocitrate dehydrogenase: 137992691, 138007165. Alternatively: Isocitrate + NADP+ <=> 2-Oxoglutarate + CO2 + NADPH + H+ (R00267, EC 1.1.1.42). Catalysed by isocitrate dehydrogenase: 137992691, 138007165.
4. 2-Oxoglutarate + Enzyme N6-(lipoyl)lysine => [Dihydrolipoyllysine-residue succinyltransferase] S-succinyldihydrolipoyllysine. 2-Oxoglutarate + Thiamin diphosphate <=> 3-Carboxy-1-hydroxypropyl-ThPP + CO2 (R00621, EC 1.2.4.2). Catalysed by 2-oxoglutarate dehydrogenase E1 component: 138004003. Then: 3-Carboxy-1-hydroxypropyl-ThPP + Enzyme N6-(lipoyl)lysine <=> [Dihydrolipoyllysine-residue succinyltransferase] S-succinyldihydrolipoyllysine + Thiamin diphosphate (R03316, EC 1.2.4.2). Catalysed by 2-oxoglutarate dehydrogenase E1 component: 138004003. Alternatively: 2-Oxoglutarate + Enzyme N6-(lipoyl)lysine <=> [Dihydrolipoyllysine-residue succinyltransferase] S-succinyldihydrolipoyllysine + CO2 (R01700, EC 1.2.4.2). Catalysed by 2-oxoglutarate dehydrogenase E1 component: 138004003.
5. [Dihydrolipoyllysine-residue succinyltransferase] S-succinyldihydrolipoyllysine => Succinyl-CoA + Enzyme N6-(dihydrolipoyl)lysine. Succinyl-CoA + Enzyme N6-(dihydrolipoyl)lysine <=> CoA + [Dihydrolipoyllysine-residue succinyltransferase] S-succinyldihydrolipoyllysine (R02570, EC 2.3.1.61). Catalysed by 2-oxoglutarate dehydrogenase E2 component (dihydrolipoamide succinyltransferase): 137979945.
6. Enzyme N6-(dihydrolipoyl)lysine <=> Enzyme N6-(lipoyl)lysine. Enzyme N6-(dihydrolipoyl)lysine + NAD+ <=> Enzyme N6-(lipoyl)lysine + NADH + H+ (R07618, EC 1.8.1.4). Catalysed by dihydrolipoyl dehydrogenase: 138000163.
7. Succinyl-CoA <=> Succinate. GTP + Succinate + CoA <=> GDP + Orthophosphate + Succinyl-CoA (R00432, EC 6.2.1.4). Catalysed by succinyl-CoA synthetase alpha subunit: 138006630; succinyl-CoA synthetase beta subunit: 138011757. Alternatively: ITP + Succinate + CoA <=> IDP + Orthophosphate + Succinyl-CoA (R00727, EC 6.2.1.4). Catalysed by succinyl-CoA synthetase alpha subunit: 138006630; succinyl-CoA synthetase beta subunit: 138011757.
8. Succinate <=> Fumarate. Quinone + Succinate <=> Hydroquinone + Fumarate (R02164, EC 1.3.5.1). Catalysed by succinate dehydrogenase (ubiquinone) flavoprotein subunit: 138003417; succinate dehydrogenase (ubiquinone) iron-sulfur subunit: 137998054; succinate dehydrogenase (ubiquinone) cytochrome b560 subunit: 137982089; succinate dehydrogenase (ubiquinone) membrane anchor subunit: 137982090.
9. Fumarate <=> (S)-Malate. (S)-Malate <=> Fumarate + H2O (R01082, EC 4.2.1.2). Catalysed by fumarate hydratase, class II: 137978916.
10. (S)-Malate <=> Oxaloacetate. (S)-Malate + NAD+ <=> Oxaloacetate + NADH + H+ (R00342, EC 1.1.1.37). Catalysed by malate dehydrogenase: 137978396; malate dehydrogenase: 137976219.

Pentose phosphate pathway (Pentose phosphate cycle) (module M00004, complete in this genome)
1. beta-D-Glucose 6-phosphate <=> D-Glucono-1,5-lactone 6-phosphate. beta-D-Glucose 6-phosphate + NADP+ <=> D-Glucono-1,5-lactone 6-phosphate + NADPH + H+ (R02736, EC 1.1.1.363, 1.1.1.49). Catalysed by hexose-6-phosphate dehydrogenase: 138002643.
2. D-Glucono-1,5-lactone 6-phosphate <=> 6-Phospho-D-gluconate. D-Glucono-1,5-lactone 6-phosphate + H2O <=> 6-Phospho-D-gluconate (R02035, EC 3.1.1.31). Catalysed by 6-phosphogluconolactonase: 137996750; hexose-6-phosphate dehydrogenase: 138002643.
3. 6-Phospho-D-gluconate <=> D-Ribulose 5-phosphate. 6-Phospho-D-gluconate + NADP+ <=> D-Ribulose 5-phosphate + CO2 + NADPH + H+ (R01528, EC 1.1.1.44). Catalysed by 6-phosphogluconate dehydrogenase: 137997271. Alternatively: 6-Phospho-D-gluconate + NAD+ <=> D-Ribulose 5-phosphate + CO2 + NADH + H+ (R10221, EC 1.1.1.343). Catalysed by 6-phosphogluconate dehydrogenase: 137997271.
4. D-Ribulose 5-phosphate <=> D-Xylulose 5-phosphate (R01529, EC 5.1.3.1). Catalysed by ribulose-phosphate 3-epimerase: 137992331.
5. From the product of step 3: D-Ribulose 5-phosphate <=> D-Ribose 5-phosphate. D-Ribose 5-phosphate <=> D-Ribulose 5-phosphate (R01056, EC 5.3.1.6). Catalysed by ribose 5-phosphate isomerase A: 138006976.
6. D-Ribose 5-phosphate + D-Xylulose 5-phosphate <=> Sedoheptulose 7-phosphate + D-Glyceraldehyde 3-phosphate. Sedoheptulose 7-phosphate + D-Glyceraldehyde 3-phosphate <=> D-Ribose 5-phosphate + D-Xylulose 5-phosphate (R01641, EC 2.2.1.1). Catalysed by transketolase: 138011576.
7. Sedoheptulose 7-phosphate + D-Glyceraldehyde 3-phosphate <=> D-Erythrose 4-phosphate + D-Fructose 6-phosphate (R08575, EC 2.2.1.2). Catalysed by transaldolase: 138007385.
8. D-Erythrose 4-phosphate + D-Xylulose 5-phosphate <=> D-Fructose 6-phosphate + D-Glyceraldehyde 3-phosphate. D-Fructose 6-phosphate + D-Glyceraldehyde 3-phosphate <=> D-Erythrose 4-phosphate + D-Xylulose 5-phosphate (R01067, EC 2.2.1.1). Catalysed by transketolase: 138011576.
9. D-Fructose 6-phosphate <=> alpha-D-Glucose 6-phosphate. alpha-D-Glucose 6-phosphate <=> D-Fructose 6-phosphate (R13199, EC 5.3.1.9). Catalysed by glucose-6-phosphate isomerase: 137991952.
10. alpha-D-Glucose 6-phosphate <=> beta-D-Glucose 6-phosphate (R02739, EC 5.1.3.15, 5.3.1.9). Catalysed by glucose-6-phosphate 1-epimerase: 137992097; glucose-6-phosphate isomerase: 137991952.

Glycolysis (Embden-Meyerhof pathway), glucose => pyruvate (module M00001, complete in this genome)
1. alpha-D-Glucose <=> alpha-D-Glucose 6-phosphate. ATP + alpha-D-Glucose <=> ADP + alpha-D-Glucose 6-phosphate (R01786, EC 2.7.1.1). Catalysed by hexokinase: 138006431. Alternatively: alpha-D-Glucose + ADP <=> alpha-D-Glucose 6-phosphate + AMP (R09085, EC 2.7.1.147). Catalysed by ADP-dependent glucokinase: 137969412.
2. alpha-D-Glucose 6-phosphate <=> D-Fructose 6-phosphate. Reaction R13199 (137991952), as in step 9 of module M00004.
3. D-Fructose 6-phosphate <=> D-Fructose 1,6-bisphosphate. ATP + D-Fructose 6-phosphate <=> ADP + D-Fructose 1,6-bisphosphate (R00756, EC 2.7.1.11). Catalysed by 6-phosphofructokinase 1: 138004222.
4. D-Fructose 1,6-bisphosphate <=> Glycerone phosphate + D-Glyceraldehyde 3-phosphate (R01068, EC 4.1.2.13). Catalysed by fructose-bisphosphate aldolase, class I: 137976510.
5. Glycerone phosphate <=> D-Glyceraldehyde 3-phosphate. D-Glyceraldehyde 3-phosphate <=> Glycerone phosphate (R01015, EC 5.3.1.1). Catalysed by triosephosphate isomerase (TIM): 137997329.
6. D-Glyceraldehyde 3-phosphate <=> 3-Phospho-D-glyceroyl phosphate. D-Glyceraldehyde 3-phosphate + Orthophosphate + NAD+ <=> 3-Phospho-D-glyceroyl phosphate + NADH + H+ (R01061, EC 1.2.1.12). Catalysed by glyceraldehyde 3-phosphate dehydrogenase (phosphorylating): 137997965.
7. 3-Phospho-D-glyceroyl phosphate <=> 3-Phospho-D-glycerate. ATP + 3-Phospho-D-glycerate <=> ADP + 3-Phospho-D-glyceroyl phosphate (R01512, EC 2.7.2.3). Catalysed by phosphoglycerate kinase: 137973583.
8. 3-Phospho-D-glycerate <=> 2-Phospho-D-glycerate. 2-Phospho-D-glycerate <=> 3-Phospho-D-glycerate (R01518, EC 5.4.2.12). Catalysed by 2,3-bisphosphoglycerate-independent phosphoglycerate mutase: 138006364.
9. 2-Phospho-D-glycerate <=> Phosphoenolpyruvate. 2-Phospho-D-glycerate <=> Phosphoenolpyruvate + H2O (R00658, EC 4.2.1.11). Catalysed by enolase 1/2/3: 137997849; enolase 4: 138006804.
